Lactobacillus salivarius strain JCM 1042 (Tjmoutinho/Lactobacillus): Lysine biosynthesis
Organism: Ligilactobacillus salivarius
7 reactions and 4 genes.
The model file names no subsystems; reactions are grouped by the subsystem or pathway that their identifiers have in BiGG, VMH, KEGG or MetaCyc, so a group may be only a fragment of its pathway.

reaction | equation | compartment | EC | gene rule | PMID
rxn01972_c: N6-Acetyl-LL-2,6-diaminoheptanedioate amidohydrolase | H2O + N-acetyl-LL-2,6-diaminopimelate <-> Acetate + LL-2,6-Diaminopimelate | cytosol | 3.5.1.47 | 1624__SBML_DOT6SBML_DOT__peg_._142 | -
rxn01974_c: LL-2,6-Diaminoheptanedioate 2-epimerase | LL-2,6-Diaminopimelate <-> meso-2,6-Diaminopimelate | cytosol | 5.1.1.7 | 1624__SBML_DOT6SBML_DOT__peg_._469 | -
rxn00313_c: meso-2,6-diaminoheptanedioate carboxy-lyase (L-lysine-forming) | H+ + meso-2,6-Diaminopimelate <-> CO2 + L-Lysine | cytosol | 4.1.1.20 | 1624__SBML_DOT6SBML_DOT__peg_._609 | -
rxn02011_c: UDP-N-acetylmuramoyl-L-alanyl-D-glutamate:(L)-meso-2,6-diaminoheptanedioate gamma-ligase (ADP-forming) | ATP + meso-2,6-Diaminopimelate + UDP-N-acetylmuramoyl-L-alanyl-D-glutamate -> ADP + Phosphate + H+ + UDP-N-acetylmuramoyl-L-alanyl-D-gamma-glutamyl-meso-2-6-diaminopimelate | cytosol | 6.3.2.13 | - | -
rxn03164_c: UDP-N-acetylmuramoyl-L-alanyl-D-glutamyl-meso-2,6-diaminoheptanedioate:D-alanyl-D-alanine ligase(ADP-forming) | ATP + Ala-Ala + UDP-N-acetylmuramoyl-L-alanyl-D-gamma-glutamyl-meso-2-6-diaminopimelate -> ADP + Phosphate + H+ + UDP-N-acetylmuramoyl-L-alanyl-D-glutamyl-6-carboxy-L-lysyl-D-alanyl- D-alanine | cytosol | 6.3.2.10, 6.3.2.15 | - | -
rxn03012_c: rxn03012 | L-2-Amino-6-oxopimelate -> H2O + H+ + tetrahydrodipicolinate | cytosol | 3.5.99.- | - | -
rxn03030_c: Acetyl-CoA:L-2,3,4,5-tetrahydrodipicolinate N2-acetyltransferase | H2O + Acetyl-CoA + tetrahydrodipicolinate <-> CoA + L-2-Acetamido-6-oxopimelate | cytosol | 2.3.1.89 | 1624__SBML_DOT6SBML_DOT__peg_._141 | -

Genes: 1624__SBML_DOT6SBML_DOT__peg_._141, 1624__SBML_DOT6SBML_DOT__peg_._469, 1624__SBML_DOT6SBML_DOT__peg_._142, 1624__SBML_DOT6SBML_DOT__peg_._609